Energy metabolism: Oxidative phosphorylation in an organism or community that the file does not name
Subsystem of iRJ1321_auto (svooss/iSO1949_N_oceanica-GEM), a genome-scale metabolic model of an organism or community that the file does not name. It holds 9 reactions and 76 genes.

1. F0F1-ATP synthase Complex V, EC 3.6.3.14
   3 Proton [cytoplasm] + Adenosine 5-diphosphate [mitochondrion] + Orthophosphate [mitochondrion] => Adenosine 5-triphosphate [mitochondrion] + Water [mitochondrion] + 2 Proton [mitochondrion]
   Genes: Naga_1Mitochondrion20 or Naga_1Chloroplast15 or Naga_1Chloroplast11 or Naga_1Chloroplast96 or Naga_1Chloroplast40 or Naga_100016g59 or Naga_100824g2 or Naga_1Chloroplast64 or Naga_1Mitochondrion2 or Naga_1Chloroplast56 or Naga_100066g9 or Naga_100003g103 or Naga_100050g11 or Naga_100477g3 or Naga_100008g4 or Naga_100038g29 or Naga_100016g24 or Naga_100113g20 or Naga_100011g39 or Naga_101191g1

2. inorganic diphosphatase, EC 3.6.1.1
   Water + Diphosphate => Proton + 2 Orthophosphate  (chloroplast)
   Genes: Naga_100743g1 or Naga_100065g14 or Naga_100966g1 or Naga_100030g25 or Naga_100048g20 or Naga_100162g1 or Naga_100031g16 or Naga_100004g164

3. inorganic diphosphatase, EC 3.6.1.1
   Water + Diphosphate => 2 Orthophosphate + Proton  (mitochondrion)
   Genes: Naga_100743g1 or Naga_100065g14 or Naga_100966g1 or Naga_100030g25 or Naga_100048g20 or Naga_100162g1 or Naga_100031g16 or Naga_100004g164

4. NADH:ubiquinone reductase (H+-translocating), EC 1.6.5.3
   Proton + Reduced nicotinamide adenine dinucleotide + ubiquinone => Nicotinamide adenine dinucleotide + ubiquinol  (mitochondrion)
   Genes: Naga_1Mitochondrion26 and Naga_1Mitochondrion3 and Naga_1Mitochondrion16 and Naga_100103g8 and Naga_1Mitochondrion32 and Naga_103701g1 and Naga_101574g1 and Naga_100108g20 and Naga_100463g6 and Naga_101207g1 and Naga_100163g7 and Naga_100060g15 and Naga_100230g8 and Naga_100002g104 and Naga_100353g1 and Naga_100210g4 and Naga_100444g3 and Naga_100003g108 and Naga_100003g74 and Naga_100050g20 and Naga_100050g13 and Naga_100008g100 and Naga_100323g5 and Naga_100729g3

5. NADH dehydrogenase, EC 1.6.99.3
   Proton + Reduced nicotinamide adenine dinucleotide + oxidized plastoquinone => Nicotinamide adenine dinucleotide + reduced plastoquinone  (mitochondrion)
   Genes: Naga_1Mitochondrion13 or Naga_1Mitochondrion3 or Naga_1Mitochondrion16 or Naga_1Mitochondrion26 or Naga_1Mitochondrion32 or Naga_1Mitochondrion8 or Naga_100103g8 or Naga_100323g5

6. h+-exporting atpase; ATP driven proton pump, EC 3.6.3.6
   Water [cytoplasm] + Proton [cytoplasm] + Adenosine 5-triphosphate [cytoplasm] => Adenosine 5-diphosphate [cytoplasm] + Orthophosphate [cytoplasm] + 2 Proton [extracellular]
   Genes: Naga_100111g2 and Naga_100151g7 and Naga_100151g5 and Naga_100016g24 and Naga_100113g20 and Naga_101667g1 and Naga_100353g1

7. quinol-cytochrome-c reductase, EC 1.10.2.2
   2 Ferricytochrome c + ubiquinol => 2 Proton + 2 Ferrocytochrome c + ubiquinone  (mitochondrion)
   Genes: Naga_100015g34 or Naga_100040g29 or Naga_100051g28 or Naga_100021g47 or Naga_100004g129 or Naga_100002g111

8. cytochrome-c oxidase, EC 1.9.3.1
   4 Proton + Oxygen + 4 Ferrocytochrome c => 2 Water + 4 Ferricytochrome c  (mitochondrion)
   Genes: (Naga_1Mitochondrion7 and Naga_1Mitochondrion25 and Naga_1Mitochondrion29 and Naga_1Mitochondrion24 and Naga_100004g31 and Naga_100027g31 and Naga_100001g147) or Naga_100528g2 or Naga_100037g9 or Naga_100080g15 or Naga_100008g44

9. Cytochrome c peroxidase, mitochondrial, EC 1.11.1.5
   2 Proton + Hydrogen peroxide + 2 Ferrocytochrome c => 2 Water + 2 Ferricytochrome c  (mitochondrion)
   Genes: Naga_100114g12